De Novo Triacylglycerol Biosynthesis TG(22:1(13Z)/18:2(9Z,12Z)/20:3(8Z,11Z,14Z)) (PW144225)

Organism: Mus musculus
Category: Metabolic
Propagated by homology from PW037746

Summary:
A triglyceride (TG, triacylglycerol, TAG, or triacylglyceride) is an ester derived from glycerol and three fatty acids. Triglycerides are the main constituents of body fat in humans and other animals, as well as vegetable fat. They are also present in the blood to enable the bidirectional transference of adipose fat and blood glucose from the liver, and are a major component of human skin oils. (Wikipedia) De novo biosynthesis of triglycerides is also known as the phosphatidic acid pathway, and it is mainly associated with the liver and adipose tissue. All membrane-localized enzymes are coloured dark green in the image. First, dihydroxyacetone phosphate (or glycerone phosphate) from glycolysis is used by the cytosolic enzyme glycerol-3-phosphate dehydrogenase [NAD(+)] to synthesize sn-glycerol 3-phosphate. Second, the mitochondrial outer membrane enzyme glycerol-3-phosphate acyltransferase esterifies an acyl-group to the sn-1 position of sn-glycerol 3-phosphate to form 1-acyl-sn-glycerol 3-phosphate (lysophosphatidic acid or LPA). The next three steps are localized to the endoplasmic reticulum membrane. The enzyme 1-acyl-sn-glycerol-3-phosphate acyltransferase converts LPA into phosphatidic acid (1,2-diacyl-sn-glycerol 3-phosphate) by esterifying an acyl-group to the sn-2 position of the glycerol backbone. Next, magnesium-dependent phosphatidate phosphatase catalyzes the conversion of phosphatidic acid into diacylglycerol. Last, the enzyme diacylglycerol O-acyltransferase synthesizes triacylglycerol from diacylglycerol and a fatty acyl-CoA.

Reactions among these elements:
1. Dihydroxyacetone phosphate + NADH => Glycerol 3-phosphate + NAD; enzyme: Glycerol-3-phosphate dehydrogenase [NAD(+)], cytoplasmic (Gpd1)
2. Erucoyl-CoA + Glycerol 3-phosphate => Coenzyme A + LysoPA(22:1(13Z)/0:0); enzyme: Glycerol-3-phosphate acyltransferase (Gpam)
3. LysoPA(22:1(13Z)/0:0) + Linoleoyl-CoA => Coenzyme A + PA(22:1(13Z)/18:2(9Z,12Z)); enzyme: 1-Acyl-sn-glycerol-3-phosphate acyltransferase
4. PA(22:1(13Z)/18:2(9Z,12Z)) + Water => DG(22:1(13Z)/18:2(9Z,12Z)/0:0) + Phosphate; enzyme: Phosphatidate phosphatase
5. DG(22:1(13Z)/18:2(9Z,12Z)/0:0) + Dihomo-γ-Linolenoyl-CoA => TG(22:1(13Z)/18:2(9Z,12Z)/20:3(8Z,11Z,14Z)) + Coenzyme A; enzyme: Diacylglycerol O-acyltransferase

Proteins:
Glycerol-3-phosphate dehydrogenase [NAD(+)], cytoplasmic (Gpd1, P13707); Glycerol-3-phosphate dehydrogenase [NAD(+)], cytoplasmic (Gpd1, Q5DTS5); Glycerol-3-phosphate acyltransferase; 1-acyl-sn-glycerol-3-phosphate acyltransferase

Genes in the diagram:
Gpam, Agpat1, Lpin1, Dgat1

Metabolites:
Coenzyme A; DG(22:1(13Z)/18:2(9Z,12Z)/0:0); Dihomo-γ-Linolenoyl-CoA; Dihydroxyacetone phosphate; Erucoyl-CoA; Glycerol 3-phosphate; Hydrogen Ion; Linoleoyl-CoA; LysoPA(22:1(13Z)/0:0); NAD; NADH; PA(22:1(13Z)/18:2(9Z,12Z)); Phosphate; TG(22:1(13Z)/18:2(9Z,12Z)/20:3(8Z,11Z,14Z)); Water